One subsystem of Path2Models BMID000000141094, a genome-scale metabolic model of Burkholderia cepacia (strain J2315 / LMG 16656): 30 reactions and 56 genes.
The model assigns no subsystems; reactions are grouped by the KEGG pathway of their KEGG reaction, so a group may be only a fragment of its pathway. Arrows are two-way because the pipeline did not curate directions.

1. D-fructose-1,6-bisphosphate D-glyceraldehyde-3-phosphate-lyase (glycerone-phosphate-forming), EC 4.1.2.13
   D-fructofuranose 1,6-bisphosphate(4-) <=> D-glyceraldehyde 3-phosphate + glycerone phosphate  (intracellular)
   Genes: BCAL2839 or MetaCyc_GJI4_6231_MONOMER or MetaCyc_GJI4_2894_MONOMER
   KEGG R01068, R01070

2. 2-dehydro-3-deoxy-D-gluconate-6-phosphate D-glyceraldehyde-3-phosphate-lyase, EC 4.1.2.-, 4.1.2.14
   pyruvate + D-glyceraldehyde 3-phosphate <=> 2-dehydro-3-deoxy-6-phosphonato-D-gluconate(3-)  (intracellular)
   Genes: BCAL3366 or MetaCyc_GJI4_3446_MONOMER
   KEGG R05605

3. ATP:2-dehydro-3-deoxy-D-gluconate 6-phosphotransferase, EC 2.7.1.45
   H(+) + 2-dehydro-3-deoxy-6-phosphonato-D-gluconate(3-) + ADP <=> ATP + 2-dehydro-3-deoxy-D-gluconate  (intracellular)
   Genes: BCAL1805 or BCAL1855
   KEGG R01541

4. 6-Phospho-D-gluconate hydro-lyase(2-dehydro-3-deoxy-6-phospho-D-gluconate-forming), EC 4.2.1.12
   H2O + 2-dehydro-3-deoxy-6-phosphonato-D-gluconate(3-) <=> 6-phosphonatooxy-D-gluconate  (intracellular)
   Genes: BCAL3367 or MetaCyc_GJI4_3447_MONOMER
   KEGG R02036

5. 6-phospho-D-gluconate:NADP+ 2-oxidoreductase (decarboxylating), EC 1.1.1.-, 1.1.1.44
   CO(2) + D-ribulose 5-phosphate(2-) + NADPH <=> 6-phosphonatooxy-D-gluconate + NADP(+)  (intracellular)
   Genes: BCAM0941 or MetaCyc_GJI4_4563_MONOMER
   KEGG R01528

6. 6-Phospho-D-glucono-1,5-lactone lactonohydrolase, EC 3.1.1.31
   H2O + 6-O-phosphono-D-glucono-1,5-lactone <=> H(+) + 6-phosphonatooxy-D-gluconate  (intracellular)
   Genes: BCAL2263 or BCAL3043 or MetaCyc_GJI4_2310_MONOMER or MetaCyc_GJI4_3121_MONOMER
   KEGG R02035

7. ATP:D-Gluconate 6-phosphotransferase, EC 2.7.1.12
   H(+) + 6-phosphonatooxy-D-gluconate + ADP <=> ATP + D-gluconate  (intracellular)
   Genes: BCAL3364 or MetaCyc_GJI4_3444_MONOMER
   KEGG R01737

8. D-Glucono-1,5-lactone lactonohydrolase, EC 3.1.1.17
   H2O + D-glucono-1,5-lactone <=> H(+) + D-gluconate  (intracellular)
   Genes: BCAM2586 or MetaCyc_GJI4_6229_MONOMER
   KEGG R01519

9. D-Gluconate:(acceptor) 2-oxidoreductase, EC 1.1.99.3
   H(+) + D-gluconate + FAD <=> H(+) + FADH2 + 2-dehydro-D-gluconate  (intracellular)
   Genes: BCAM1356 or BCAM1357 or BCAL1803
   KEGG R01741

10. D-gluconate:NADP+ 2-oxidoreductase, EC 1.1.1.215
   H(+) + 2-dehydro-D-gluconate + NADPH <=> D-gluconate + NADP(+)  (intracellular)
   Genes: BCAL1803 or BCAM1356 or BCAM1357 or MetaCyc_GJI4_1005_MONOMER or MetaCyc_GJI4_1836_MONOMER or MetaCyc_GJI4_2953_MONOMER
   KEGG R01739

11. D-glucose-6-phosphate:NADP+ 1-oxidoreductase, EC 1.1.1.49
   H(+) + 6-O-phosphono-D-glucono-1,5-lactone + NADPH <=> NADP(+) + beta-D-glucose 6-phosphate(2-)  (intracellular)
   Genes: BCAL3042 or BCAM2600 or MetaCyc_GJI4_6243_MONOMER or MetaCyc_GJI4_3120_MONOMER
   KEGG R00835, R02736

12. alpha-D-Glucose 6-phosphate ketol-isomerase, EC 5.1.3.15, 5.3.1.9
   alpha-D-glucose 6-phosphate(2-) <=> beta-D-glucose 6-phosphate(2-)  (intracellular)
   Genes: BCAL1990
   KEGG R02739

13. D-glyceraldehyde 3-phosphate:NADP+ oxidoreductase, EC 1.2.1.9
   H2O + NADP(+) + D-glyceraldehyde 3-phosphate <=> 2 H(+) + 3-phospho-D-glycerate + NADPH  (intracellular)
   Genes: MetaCyc_GJI4_4810_MONOMER or MetaCyc_GJI4_6133_MONOMER or MetaCyc_GJI4_479_MONOMER
   KEGG R01058

14. beta-D-Glucose:NADP+ 1-oxoreductase, EC 1.1.1.119, 1.1.1.47
   H(+) + D-glucono-1,5-lactone + NADPH <=> beta-D-glucose + NADP(+)  (intracellular)
   Genes: MetaCyc_GJI4_2423_MONOMER or MetaCyc_GJI4_1449_MONOMER
   KEGG R01521

15. 2-deoxy-D-ribose-5-phosphate acetaldehyde-lyase (D-glyceraldehyde-3-phosphate-forming), EC 4.1.2.4
   D-glyceraldehyde 3-phosphate + acetaldehyde <=> 2-deoxy-D-ribofuranose 5-phosphate(2-)  (intracellular)
   Genes: BCAS0598 or MetaCyc_GJI4_7080_MONOMER
   KEGG R01066

16. R02750, EC 2.7.1.15
   H(+) + 2-deoxy-D-ribofuranose 5-phosphate(2-) + ADP <=> ATP + Deoxyribose  (intracellular)
   Genes: BCAL1661 or BCAS0100 or BCAS0594
   KEGG R02750

17. 2-deoxy-D-ribose 1-phosphate 1,5-phosphomutase, EC 5.4.2.7
   2-deoxy-alpha-D-ribose 1-phosphate(2-) <=> 2-deoxy-D-ribofuranose 5-phosphate(2-)  (intracellular)
   KEGG R02749

18. Sedoheptulose-7-phosphate:D-glyceraldehyde-3-phosphate glycolaldehyde transferase, EC 2.2.1.1
   sedoheptulose 7-phosphate(2-) + D-glyceraldehyde 3-phosphate <=> D-xylulose 5-phosphate(2-) + D-ribose 5-phosphate  (intracellular)
   Genes: BCAL3389 or MetaCyc_GJI4_3469_MONOMER
   KEGG R01641

19. ATP:D-ribose-5-phosphate diphosphotransferase, EC 2.7.6.1
   H(+) + AMP + 5-phosphoribosyl diphosphate <=> ATP + D-ribose 5-phosphate  (intracellular)
   Genes: BCAL0800 or MetaCyc_GJI4_827_MONOMER
   KEGG R01049

20. ATP:D-ribose 5-phosphotransferase, EC 2.7.1.15
   H(+) + ADP + D-ribose 5-phosphate <=> ATP + beta-D-ribose  (intracellular)
   Genes: BCAL1661 or BCAS0100 or BCAS0594
   KEGG R01051

21. D-ribose-5-phosphate aldose-ketose-isomerase, EC 5.3.1.20, 5.3.1.6
   D-ribulose 5-phosphate(2-) <=> D-ribose 5-phosphate  (intracellular)
   Genes: BCAL1556 or MetaCyc_GJI4_1585_MONOMER
   KEGG R01056

22. D-Ribose 1,5-phosphomutase, EC 5.4.2.2, 5.4.2.7
   alpha-D-ribose 1-phosphate(2-) <=> D-ribose 5-phosphate  (intracellular)
   Genes: BCAL3113
   KEGG R01057

23. D-Ribulose-5-phosphate 3-epimerase, EC 5.1.3.1
   D-xylulose 5-phosphate(2-) <=> D-ribulose 5-phosphate(2-)  (intracellular)
   Genes: BCAL0401 or MetaCyc_GJI4_425_MONOMER
   KEGG R01529

24. D-Fructose 6-phosphate:D-glyceraldehyde-3-phosphate glycolaldehyde transferase, EC 2.2.1.1
   D-xylulose 5-phosphate(2-) + D-erythrose 4-phosphate(2-) <=> D-glyceraldehyde 3-phosphate + beta-D-fructofuranose 6-phosphate(2-)  (intracellular)
   Genes: BCAL3389 or MetaCyc_GJI4_3469_MONOMER
   KEGG R01067, R01830

25. sedoheptulose-7-phosphate:D-glyceraldehyde-3-phosphate glyceronetransferase, EC 2.2.1.2
   D-erythrose 4-phosphate(2-) + beta-D-fructofuranose 6-phosphate(2-) <=> sedoheptulose 7-phosphate(2-) + D-glyceraldehyde 3-phosphate  (intracellular)
   Genes: BCAL2433 or MetaCyc_GJI4_2488_MONOMER
   KEGG R01827, R08575

26. ATP:D-fructose-6-phosphate 1-phosphotransferase, EC 2.7.1.11
   H(+) + D-fructofuranose 1,6-bisphosphate(4-) + ADP <=> ATP + beta-D-fructofuranose 6-phosphate(2-)  (intracellular)
   Genes: BCAM0311 or BCAL2994 or MetaCyc_GJI4_3933_MONOMER
   KEGG R00756, R04779

27. D-Fructose-1,6-bisphosphate 1-phosphohydrolase, EC 3.1.3.11
   H2O + D-fructofuranose 1,6-bisphosphate(4-) <=> beta-D-fructofuranose 6-phosphate(2-) + phosphate  (intracellular)
   Genes: BCAL2994 or BCAM0311 or MetaCyc_GJI4_3066_MONOMER
   KEGG R00762, R04780

28. alpha-D-Glucose 6-phosphate ketol-isomerase, EC 5.3.1.9
   beta-D-fructofuranose 6-phosphate(2-) <=> alpha-D-glucose 6-phosphate(2-)  (intracellular)
   Genes: BCAL1990 or MetaCyc_GJI4_2025_MONOMER
   KEGG R02740

29. ADP:D-fructose-6-phosphate 1-phosphotransferase, EC 2.7.1.146
   H(+) + AMP + D-fructofuranose 1,6-bisphosphate(4-) <=> ADP + beta-D-fructofuranose 6-phosphate(2-)  (intracellular)
   Genes: BCAL2994 or BCAM0311
   KEGG R05805, R09084

30. ATP:(R)-glycerate 2-phosphotransferase, EC 2.7.1.165, 2.7.1.31
   H(+) + 2-phospho-D-glycerate + ADP <=> D-glycerate + ATP  (intracellular)
   KEGG R08572

Genes: BCAL2839, MetaCyc_GJI4_6231_MONOMER, MetaCyc_GJI4_2894_MONOMER, BCAM0311, BCAL2994, MetaCyc_GJI4_3933_MONOMER, MetaCyc_GJI4_3066_MONOMER, BCAL1990, MetaCyc_GJI4_2025_MONOMER, BCAL3366, MetaCyc_GJI4_3446_MONOMER, BCAL1661, BCAS0100, BCAS0594, BCAS0598, MetaCyc_GJI4_7080_MONOMER, BCAL0800, MetaCyc_GJI4_827_MONOMER, BCAL3389, MetaCyc_GJI4_3469_MONOMER, BCAL1556, MetaCyc_GJI4_1585_MONOMER, BCAL0401, MetaCyc_GJI4_425_MONOMER, BCAM0941, MetaCyc_GJI4_4563_MONOMER, BCAL2263, BCAL3043, MetaCyc_GJI4_2310_MONOMER, MetaCyc_GJI4_3121_MONOMER, BCAL3042, BCAM2600, MetaCyc_GJI4_6243_MONOMER, MetaCyc_GJI4_3120_MONOMER, BCAL1805, BCAL1855, BCAL3367, MetaCyc_GJI4_3447_MONOMER, BCAL3364, MetaCyc_GJI4_3444_MONOMER, BCAM2586, MetaCyc_GJI4_6229_MONOMER, BCAM1356, BCAM1357, BCAL1803, BCAL2433, MetaCyc_GJI4_2488_MONOMER, BCAL3113, MetaCyc_GJI4_1005_MONOMER, MetaCyc_GJI4_1836_MONOMER, MetaCyc_GJI4_2953_MONOMER, MetaCyc_GJI4_4810_MONOMER, MetaCyc_GJI4_6133_MONOMER, MetaCyc_GJI4_479_MONOMER, MetaCyc_GJI4_2423_MONOMER, MetaCyc_GJI4_1449_MONOMER

Subsystem: Pentose phosphate pathway